# Carbapenem biosynthesis - Bradyrhizobium sp. SK17
KEGG pathway brk00332
Organism: Bradyrhizobium sp. SK17 (Prokaryotes > Bacteria > Alphaproteobacteria > Bradyrhizobium)
Genes are placed on KEGG's reference pathway by orthology. The organism may not use every step.
Class: Metabolism > Biosynthesis of other secondary metabolites

Carbapenems are broad-spectrum beta-lactam antibiotics, which are often considered as the antibiotics of last resort. A naturally occurring carbapenem, thienamycin, was first discovered in Streptomyces cattleya. This diagram shows how a simple carbapenem, carbapenem-3-carboxylate, is synthesized from malonyl-CoA and pyrroline-5-carboxylate. For structurally complex carbapenems, such as thienamycin, olivanic acid, epi-thienamycin and carbapenems of the OA-6129 group, uncertainty remains about the mechanism and timing for the inversion of the C-5 carbapenam bridgehead, the desaturation of the C-2/C-3 bond and the attachment of the C-2 and C-6 side chains.

Reactions
L-Glutamate => L-Glutamyl 5-phosphate. ATP + L-Glutamate <=> ADP + L-Glutamyl 5-phosphate (R00239, EC 2.7.2.11). Catalysed by glutamate 5-kinase: CWS35_07295.
L-Glutamyl 5-phosphate => L-Glutamate 5-semialdehyde. L-Glutamate 5-semialdehyde + Orthophosphate + NADP+ <=> L-Glutamyl 5-phosphate + NADPH + H+ (R03313, EC 1.2.1.41). Catalysed by glutamate-5-semialdehyde dehydrogenase: CWS35_07290.
